Nocardia farcinica IFM 10152 SEED model (ModelSEED/ProjectNotebooks): Threonine degradation
Organism: Nocardia farcinica IFM 10152
4 reactions and 4 genes.

- L-Threonine <-> Glycine + Acetaldehyde in the cytosol. L-Threonine acetaldehyde-lyase (EC 4.1.2.5), encoded by peg.1934.
- Acetyl-CoA + Glycine <-> CoA + L-2-Amino-acetoacetate in the cytosol. Succinyl-CoA:glycine C-succinyl-transferase(decarboxylating) (EC 2.3.1.29), encoded by peg.4166.
- NAD + L-Threonine <-> NADH + H+ + L-2-Amino-acetoacetate in the cytosol. L-Threonine:NAD+ oxidoreductase (EC 1.1.1.103), encoded by peg.3445.
- H2O + O2 + Aminoacetone -> NH3 + H2O2 + 2-Oxopropanal in the cytosol. Aminoacetone:oxygen oxidoreductase(deaminating)(flavin-containing) (EC 1.4.3.4), encoded by peg.2738.

Genes: peg.1934, peg.2738, peg.4166, peg.3445